# De Novo Triacylglycerol Biosynthesis TG(a-25:0/i-15:0/i-24:0) (SMP0110907, PW111950)

Organism: Bos taurus
Category: Metabolic

## Description
A triglyceride (TG, triacylglycerol, TAG, or triacylglyceride) is an ester derived from glycerol and three fatty acids. Triglycerides are the main constituents of body fat in humans and other animals, as well as vegetable fat. They are also present in the blood to enable the bidirectional transference of adipose fat and blood glucose from the liver, and are a major component of human skin oils (Wikipedia). De novo biosynthesis of triglycerides is also known as the phosphatidic acid pathway, and it is mainly associated with the liver and adipose tissue. All membrane-localized enzymes are coloured dark green in the image. First, dihydroxyacetone phosphate (or glycerone phosphate) from glycolysis is used by the cytosolic enzyme glycerol-3-phosphate dehydrogenase [NAD(+)] to synthesize sn-glycerol 3-phosphate. Second, the mitochondrial outer membrane enzyme glycerol-3-phosphate acyltransferase esterifies an acyl-group to the sn-1 position of sn-glycerol 3-phosphate to form 1-acyl-sn-glycerol 3-phosphate (lysophosphatidic acid or LPA). The next three steps are localized to the endoplasmic reticulum membrane. The enzyme 1-acyl-sn-glycerol-3-phosphate acyltransferase converts LPA into phosphatidic acid (1,2-diacyl-sn-glycerol 3-phosphate) by esterifying an acyl-group to the sn-2 position of the glycerol backbone. Next, magnesium-dependent phosphatidate phosphatase catalyzes the conversion of phosphatidic acid into diacylglycerol. Last, the enzyme diacylglycerol O-acyltransferase synthesizes triacylglycerol from diacylglycerol and a fatty acyl-CoA.

## Reactions and transport
1. NADH + Dihydroxyacetone phosphate + Hydrogen Ion => NAD + Glycerol 3-phosphate; catalyst: Glycerol-3-phosphate dehydrogenase [NAD(+)], cytoplasmic (GPD1)
2. Anteisopentacosanoyl-CoA + Glycerol 3-phosphate => Coenzyme A + LPA(a-25:0/0:0); catalyst: Dihydroxyacetone phosphate acyltransferase (GNPAT)
3. Transport: LPA(a-25:0/0:0) [Mitochondrial Outer Membrane] => LPA(a-25:0/0:0) [Endoplasmic Reticulum Membrane]
4. LPA(a-25:0/0:0) + Isopentadecanoyl-CoA => Coenzyme A + PA(a-25:0/i-15:0); catalyst: 1-acyl-sn-glycerol-3-phosphate acyltransferase alpha (AGPAT1)
5. Water + PA(a-25:0/i-15:0) => DG(a-25:0/i-15:0/0:0) + Phosphate; catalyst: Lipin 1 (LPIN1)
6. Isotetracosanoyl-CoA + DG(a-25:0/i-15:0/0:0) => Coenzyme A + TG(a-25:0/i-15:0/i-24:0); catalyst: Diacylglycerol O-acyltransferase 1 (DGAT1)

## Linked pathways
Glycolysis via Dihydroxyacetone phosphate

## Proteins
Glycerol-3-phosphate dehydrogenase [NAD(+)], cytoplasmic (GPD1, Q5EA88); Dihydroxyacetone phosphate acyltransferase (GNPAT, A4IF87); Lipin 1 (LPIN1, E1BPE8); Diacylglycerol O-acyltransferase 1 (DGAT1, Q8MK44); 1-acyl-sn-glycerol-3-phosphate acyltransferase alpha (AGPAT1, Q95JH2)

## Metabolites
Anteisopentacosanoyl-CoA; Coenzyme A; DG(a-25:0/i-15:0/0:0); Dihydroxyacetone phosphate; Glycerol 3-phosphate; Hydrogen Ion; Isopentadecanoyl-CoA; Isotetracosanoyl-CoA; LPA(a-25:0/0:0); NAD; NADH; PA(a-25:0/i-15:0); Phosphate; TG(a-25:0/i-15:0/i-24:0); Water